Pathway: Acarbose and validamycin biosynthesis - Xanthomonas sp. CPBF 426
KEGG pathway xaz00525
Organism: Xanthomonas sp. CPBF 426 (Prokaryotes > Bacteria > other Gammaproteobacteria > Xanthomonas)
The steps and any description are KEGG's general ones. This genome's genes are matched to them by orthology.
Only part of this genome's gene assignments is listed here.
Class: Metabolism > Biosynthesis of other secondary metabolites

Reactions:
* D-Glucose 1-phosphate => dTDP-glucose. dTTP + D-Glucose 1-phosphate <=> Diphosphate + dTDP-glucose (R02328, EC 2.7.7.24). Catalysed by glucose-1-phosphate thymidylyltransferase: rfbA (XSP_003324).
* dTDP-glucose => dTDP-4-oxo-6-deoxy-D-glucose. dTDP-glucose <=> dTDP-4-oxo-6-deoxy-D-glucose + H2O (R06513, EC 4.2.1.46). Catalysed by dTDP-glucose 4,6-dehydratase: rfbB (XSP_003325).
